# Cardiolipin Biosynthesis CL(22:5(7Z,10Z,13Z,16Z,19Z)/18:2(9Z,12Z)/16:1(9Z)/20:4(5Z,8Z,11Z,14Z)) (SMP0243441)

Organism: Homo sapiens
Category: Metabolite Pathway / Metabolic

## Summary
Cardiolipin (CL) is an important component of the inner mitochondrial membrane where it constitutes about 20% of the total lipid composition. It is essential for the optimal function of numerous enzymes that are involved in mitochondrial energy metabolism (Wikipedia). Cardiolipin biosynthesis occurs mainly in the mitochondria, but there also exists an alternative synthesis route for CDP-diacylglycerol that takes place in the endoplasmic reticulum. This second route may supplement this pathway. All membrane-localized enzymes are coloured dark green in the image. First, dihydroxyacetone phosphate (or glycerone phosphate) from glycolysis is used by the cytosolic enzyme glycerol-3-phosphate dehydrogenase [NAD(+)] to synthesize sn-glycerol 3-phosphate. Second, the mitochondrial outer membrane enzyme glycerol-3-phosphate acyltransferase esterifies an acyl-group to the sn-1 position of sn-glycerol 3-phosphate to form 1-acyl-sn-glycerol 3-phosphate (lysophosphatidic acid or LPA). Third, the enzyme 1-acyl-sn-glycerol-3-phosphate acyltransferase converts LPA into phosphatidic acid (PA or 1,2-diacyl-sn-glycerol 3-phosphate) by esterifying an acyl-group to the sn-2 position of the glycerol backbone. PA is then transferred to the inner mitochondrial membrane to continue cardiolipin synthesis. Fourth, magnesium-dependent phosphatidate cytidylyltransferase catalyzes the conversion of PA into CDP-diacylglycerol. Fifth, CDP-diacylglycerol--glycerol-3-phosphate 3-phosphatidyltransferase synthesizes phosphatidylglycerophosphate (PGP). Sixth, phosphatidylglycerophosphatase and protein-tyrosine phosphatase dephosphorylates PGP to form phosphatidylglycerol (PG). Last, cardiolipin synthase catalyzes the synthesis of cardiolipin by transferring a phosphatidyl group from a second CDP-diacylglycerol to PG. It requires a divalent metal cation cofactor.

## Reactions among these elements
1. Dihydroxyacetone phosphate + NADH => Glycerol 3-phosphate + NAD; catalyst: Glycerol-3-phosphate dehydrogenase [NAD(+)], cytoplasmic (GPD1)
2. Clupanodonoyl-CoA + Glycerol 3-phosphate => Coenzyme A + LysoPA(22:5(7Z,10Z,13Z,16Z,19Z)/0:0); catalyst: Glycerol-3-phosphate acyltransferase (GPAM)
3. LysoPA(22:5(7Z,10Z,13Z,16Z,19Z)/0:0) + Linoleoyl-CoA => PA(22:5(7Z,10Z,13Z,16Z,19Z)/18:2(9Z,12Z)) + Coenzyme A; catalyst: 1-Acyl-sn-glycerol-3-phosphate acyltransferase epsilon (AGPAT5)
4. Cytidine triphosphate + PA(22:5(7Z,10Z,13Z,16Z,19Z)/18:2(9Z,12Z)) => Pyrophosphate + CDP-DG(22:5(7Z,10Z,13Z,16Z,19Z)/18:2(9Z,12Z)); catalyst: Phosphatidate cytidylyltransferase 2 (CDS2)
5. CDP-DG(22:5(7Z,10Z,13Z,16Z,19Z)/18:2(9Z,12Z)) + Glycerol 3-phosphate => PGP(22:5(7Z,10Z,13Z,16Z,19Z)/18:2(9Z,12Z)) + Cytidine monophosphate; catalyst: CDP-diacylglycerol--glycerol-3-phosphate 3-phosphatidyltransferase, mitochondrial (PGS1)

## Proteins
Glycerol-3-phosphate dehydrogenase [NAD(+)], cytoplasmic (GPD1, P21695); 1-Acyl-sn-glycerol-3-phosphate acyltransferase epsilon (AGPAT5, Q9NUQ2); Phosphatidate cytidylyltransferase 2 (CDS2, O95674); CDP-diacylglycerol--glycerol-3-phosphate 3-phosphatidyltransferase, mitochondrial (PGS1, Q32NB8); Phosphatidylglycerophosphatase and protein-tyrosine phosphatase 1 (PTPMT1, Q8WUK0); Cardiolipin synthase (CRLS1, Q9UJA2); Glycerol-3-phosphate acyltransferase

## Genes in the diagram
GPAM

## Metabolites
CDP-DG(16:1(9Z)/20:4(5Z,8Z,11Z,14Z)); CDP-DG(22:5(7Z,10Z,13Z,16Z,19Z)/18:2(9Z,12Z)); Clupanodonoyl-CoA; Coenzyme A; Cytidine monophosphate; Cytidine triphosphate; Dihydroxyacetone phosphate; Glycerol 3-phosphate; Hydrogen Ion; Linoleoyl-CoA; LysoPA(22:5(7Z,10Z,13Z,16Z,19Z)/0:0); NAD; NADH; PA(22:5(7Z,10Z,13Z,16Z,19Z)/18:2(9Z,12Z)); PG(16:0/16:0); PGP(22:5(7Z,10Z,13Z,16Z,19Z)/18:2(9Z,12Z)); Phosphate; Pyrophosphate; Water

## References
PMID 16678169, PMID 21173190, PMID 22409430, PMID 16460752, PMID 24549054, PMID 7772607, PMID 14702039, PMID 17974005